Cardiolipin Biosynthesis CL(i-15:0/16:0/i-17:0/19:0) (PW237815)

Organism: Homo sapiens
Category: Metabolic

Description:
Cardiolipin (CL) is an important component of the inner mitochondrial membrane where it constitutes about 20% of the total lipid composition. It is essential for the optimal function of numerous enzymes that are involved in mitochondrial energy metabolism (Wikipedia). Cardiolipin biosynthesis occurs mainly in the mitochondria, but there also exists an alternative synthesis route for CDP-diacylglycerol that takes place in the endoplasmic reticulum. This second route may supplement this pathway. All membrane-localized enzymes are coloured dark green in the image. First, dihydroxyacetone phosphate (or glycerone phosphate) from glycolysis is used by the cytosolic enzyme glycerol-3-phosphate dehydrogenase [NAD(+)] to synthesize sn-glycerol 3-phosphate. Second, the mitochondrial outer membrane enzyme glycerol-3-phosphate acyltransferase esterifies an acyl-group to the sn-1 position of sn-glycerol 3-phosphate to form 1-acyl-sn-glycerol 3-phosphate (lysophosphatidic acid or LPA). Third, the enzyme 1-acyl-sn-glycerol-3-phosphate acyltransferase converts LPA into phosphatidic acid (PA or 1,2-diacyl-sn-glycerol 3-phosphate) by esterifying an acyl-group to the sn-2 position of the glycerol backbone. PA is then transferred to the inner mitochondrial membrane to continue cardiolipin synthesis. Fourth, magnesium-dependent phosphatidate cytidylyltransferase catalyzes the conversion of PA into CDP-diacylglycerol. Fifth, CDP-diacylglycerol--glycerol-3-phosphate 3-phosphatidyltransferase synthesizes phosphatidylglycerophosphate (PGP). Sixth, phosphatidylglycerophosphatase and protein-tyrosine phosphatase dephosphorylates PGP to form phosphatidylglycerol (PG). Last, cardiolipin synthase catalyzes the synthesis of cardiolipin by transferring a phosphatidyl group from a second CDP-diacylglycerol to PG. It requires a divalent metal cation cofactor.

Reactions among these elements:
1. Dihydroxyacetone phosphate + NADH => Glycerol 3-phosphate + NAD; catalysed by Glycerol-3-phosphate dehydrogenase [NAD(+)], cytoplasmic (GPD1)
2. Isopentadecanoyl-CoA + Glycerol 3-phosphate => Coenzyme A + LysoPA(i-15:0/0:0); catalysed by Glycerol-3-phosphate acyltransferase

Proteins:
Glycerol-3-phosphate dehydrogenase [NAD(+)], cytoplasmic (GPD1, P21695); 1-Acyl-sn-glycerol-3-phosphate acyltransferase epsilon (AGPAT5, Q9NUQ2); Phosphatidate cytidylyltransferase 2 (CDS2, O95674); CDP-diacylglycerol--glycerol-3-phosphate 3-phosphatidyltransferase, mitochondrial (PGS1, Q32NB8); Phosphatidylglycerophosphatase and protein-tyrosine phosphatase 1 (PTPMT1, Q8WUK0); Cardiolipin synthase (CRLS1, Q9UJA2); Glycerol-3-phosphate acyltransferase

Genes in the diagram:
GPAM

Metabolites:
Coenzyme A; Cytidine monophosphate; Cytidine triphosphate; Dihydroxyacetone phosphate; Glycerol 3-phosphate; Hydrogen Ion; Isopentadecanoyl-CoA; LysoPA(i-15:0/0:0); NAD; NADH; PA(i-15:0/16:0); PG(16:0/16:0); Phosphate; Pyrophosphate; Water

References:
PMID 16678169, PMID 21173190, PMID 22409430, PMID 18238778